Path2Models BMID000000142646: genome-scale metabolic model of Rivularia sp. PCC 7116
Generated automatically from KEGG and MetaCyc with the SuBliMinaL Toolbox for the Path2Models project (PMID 24180668). The file also holds 985 placeholder transport steps without genes, one for each metabolite, which are not listed.

The model has 924 reactions, 1912 metabolites and 670 genes. Metabolites by compartment: intracellular 940, extracellular 939, biomass 33.
The model assigns no subsystems; reactions are grouped by the KEGG pathway of their KEGG reaction, so a group may be only a fragment of its pathway. Arrows are two-way because the pipeline did not curate directions.

Subsystems (reactions, genes):
- Purine metabolism: 72, 71
- Porphyrin and chlorophyll metabolism: 63, 56
- Arginine and proline metabolism: 45, 38
- Fatty acid biosynthesis: 44, 20
- Pyrimidine metabolism: 39, 43
- Glycolysis / Gluconeogenesis: 37, 38
- Amino sugar and nucleotide sugar metabolism: 33, 30
- Phenylalanine, tyrosine and tryptophan biosynthesis: 31, 34
- Pyruvate metabolism: 29, 35
- Alanine, aspartate and glutamate metabolism: 29, 30
- Glycine, serine and threonine metabolism: 28, 32
- Cysteine and methionine metabolism: 28, 30
- Methane metabolism: 26, 39
- Ubiquinone and other terpenoid-quinone biosynthesis: 26, 21
- Pentose phosphate pathway: 25, 21
- Valine, leucine and isoleucine biosynthesis: 24, 18
- Citrate cycle (TCA cycle): 23, 18
- Starch and sucrose metabolism: 23, 36
- Aminoacyl-tRNA biosynthesis: 23, 28
- Carotenoid biosynthesis: 21, 8
- Carbon fixation in photosynthetic organisms: 19, 20
- Carbon fixation pathways in prokaryotes: 19, 31
- One carbon pool by folate: 19, 12
- Folate biosynthesis: 19, 19
- Reactions with no subsystem: 18, 28
- Glyoxylate and dicarboxylate metabolism: 18, 21
- Pantothenate and CoA biosynthesis: 18, 17
- Terpenoid backbone biosynthesis: 18, 13
- Glutathione metabolism: 16, 22
- Nicotinate and nicotinamide metabolism: 16, 15
- Glycerophospholipid metabolism: 15, 11
- Biotin metabolism: 15, 15
- Tyrosine metabolism: 14, 8
- Peptidoglycan biosynthesis: 14, 12
- Fructose and mannose metabolism: 13, 11
- Lysine biosynthesis: 13, 14
- Propanoate metabolism: 12, 10
- Nitrogen metabolism: 12, 18
- Glycerolipid metabolism: 12, 11
- Valine, leucine and isoleucine degradation: 11, 7
- Histidine metabolism: 11, 15
- Phenylalanine metabolism: 9, 11
- Thiamine metabolism: 9, 10
- Riboflavin metabolism: 9, 5
- Vitamin B6 metabolism: 9, 7
- Biosynthesis of unsaturated fatty acids: 8, 14
- Sulfur metabolism: 8, 14
- Selenocompound metabolism: 8, 12
- D-Glutamine and D-glutamate metabolism: 7, 7
- Tryptophan metabolism: 7, 7
- Streptomycin biosynthesis: 7, 13
- Inositol phosphate metabolism: 6, 4
- Galactose metabolism: 6, 6
- Butanoate metabolism: 6, 13
- Chlorocyclohexane and chlorobenzene degradation: 6, 2
- Lipoic acid metabolism: 6, 4
- Cyanoamino acid metabolism: 5, 11
- C5-Branched dibasic acid metabolism: 5, 11
- beta-Alanine metabolism: 5, 5
- Taurine and hypotaurine metabolism: 4, 6
- Polyketide sugar unit biosynthesis: 4, 8
- Lipopolysaccharide biosynthesis: 4, 5
- Nitrotoluene degradation: 4, 5
- Pentose and glucuronate interconversions: 3, 3
- Atrazine degradation: 3, 4
- Isoquinoline alkaloid biosynthesis: 3, 5
- Arachidonic acid metabolism: 3, 2
- Chloroalkane and chloroalkene degradation: 3, 4
- Aminobenzoate degradation: 3, 8
- Glucosinolate biosynthesis: 3, 2
- Phenylpropanoid biosynthesis: 3, 1
- Ascorbate and aldarate metabolism: 2, 2
- Fatty acid degradation: 2, 3
- Novobiocin biosynthesis: 2, 5
- Tropane, piperidine and pyridine alkaloid biosynthesis: 2, 3
- Styrene degradation: 2, 3
- Benzoate degradation: 2, 2
- Fluorobenzoate degradation: 2, 2
- Phosphonate and phosphinate metabolism: 2, 2
- D-Alanine metabolism: 2, 5
- Toluene degradation: 2, 2
- Naphthalene degradation: 2, 1
- Retinol metabolism: 2, 1
- Biosynthesis of siderophore group nonribosomal peptides: 1, 1
- Dioxin degradation: 1, 1
- Benzoxazinoid biosynthesis: 1, 3
- Butirosin and neomycin biosynthesis: 1, 2
- Biosynthesis of vancomycin group antibiotics: 1, 2
- Tetracycline biosynthesis: 1, 4
- Aflatoxin biosynthesis: 1, 4
- Fatty acid elongation: 1, 2
- Sphingolipid metabolism: 1, 1
- Linoleic acid metabolism: 1, 1
- Zeatin biosynthesis: 1, 1
- N-Glycan biosynthesis: 1, 3
- Xylene degradation: 1, 1
- Penicillin and cephalosporin biosynthesis: 1, 1
- Biosynthesis of ansamycins: 1, 1
- Caprolactam degradation: 1, 1

Biomass reaction BIOMASS_REACTION: glycine + L-tyrosine zwitterion + L-aspartate(1-) + L-lysinium(1+) + L-threonine zwitterion + L-isoleucine zwitterion + L-leucine zwitterion + L-valine zwitterion + L-argininium(1+) + L-asparagine zwitterion + glutamate(1-) + L-glutamine zwitterion + L-proline + L-histidine zwitterion + L-alanine zwitterion + L-serine + L-cysteine zwitterion + L-methionine zwitterion + L-phenylalanine + L-tryptophan zwitterion + AMP + GMP(3-) + CMP + UMP(2-) + dAMP + dGMP(2-) + dCMP(2-) + dTMP + glycogen + ATP => ADP + phosphate + biomass